Phenylalanine, tyrosine and tryptophan biosynthesis in Dialister sp. UBA1703
Subsystem of 1946415.0 (lanl/friendlyNets), a genome-scale metabolic model of Dialister sp. UBA1703. It holds 16 reactions and 13 genes.
The model file names no subsystems; reactions are grouped by the subsystem or pathway that their identifiers have in BiGG, VMH, KEGG or MetaCyc, so a group may be only a fragment of its pathway.

reaction | equation | compartment | EC | gene rule | PMID
Phosphoenolpyruvate:D-erythrose-4-phosphate C-(1-carboxyvinyl)transferase (phosphate hydrolysing, 2-carboxy-2-oxoethyl-forming) | H2O + Phosphoenolpyruvate + D-Erythrose4-phosphate => Phosphate + DAHP | cytosol | 2.5.1.54, 4.1.2.15 | MCI6791623.1 and MCI6792412.1 | -
2-Dehydro-3-deoxy-D-arabino-heptonate 7-phosphate phosphate-lyase (cyclyzing) | DAHP => 5-Dehydroquinate + Phosphate | cytosol | 4.2.3.4 | MCI6792410.1 or MCI6791874.1 | -
3-Dehydroquinate hydro-lyase | 5-Dehydroquinate => 3-Dehydroshikimate + H2O | cytosol | 4.2.1.10 | MCI6792393.1 | -
Shikimate:NADP+ 3-oxidoreductase | NADPH + H+ + 3-Dehydroshikimate => NADP + Shikimate | cytosol | 1.1.1.25, 1.1.1.282 | - | -
ATP:shikimate 3-phosphotransferase | Shikimate + ATP => ADP + H+ + 3-phosphoshikimate | cytosol | 2.7.1.71 | - | -
Phosphoenolpyruvate:3-phosphoshikimate 5-O-(1-carboxyvinyl)-transferase | 3-phosphoshikimate + Phosphoenolpyruvate <=> Phosphate + 5-O--1-Carboxyvinyl-3-phosphoshikimate | cytosol | 2.5.1.19 | MCI6791873.1 | -
5-O-(1-Carboxyvinyl)-3-phosphoshikimate phosphate-lyase (chorismate-forming) | 5-O--1-Carboxyvinyl-3-phosphoshikimate => Phosphate + Chorismate | cytosol | 4.2.3.5 | MCI6791872.1 | -
Chorismate pyruvatemutase | Chorismate => Prephenate | cytosol | 5.4.99.5 | MCI6791871.1 | -
Prephenate:NAD+ oxidoreductase(decarboxylating) | NAD + Prephenate => NADH + p-hydroxyphenylpyruvate + CO2 | cytosol | 1.3.1.12 | MCI6791873.1 | -
prephenate hydro-lyase (decarboxylating; phenylpyruvate-forming) | H+ + Prephenate => Phenylpyruvate + H2O + CO2 | cytosol | 4.2.1.51, 4.2.1.91 | MCI6791871.1 | -
Chorismate pyruvate-lyase (amino-accepting) | L-Glutamine + Chorismate => Pyruvate + L-Glutamate + H+ + Anthranilate | cytosol | 4.1.3.27 | - | -
N-(5-Phospho-D-ribosyl)anthranilate:pyrophosphate phosphoribosyl-transferase | Anthranilate + PRPP => PPi + H+ + N-5-phosphoribosyl-anthranilate | cytosol | 2.4.2.18 | MCI6792064.1 | -
N-(5-Phospho-beta-D-ribosyl)anthranilate ketol-isomerase | N-5-phosphoribosyl-anthranilate <=> 1-(2-carboxyphenylamino)-1-deoxyribulose 5-phosphate | cytosol | 5.3.1.24 | MCI6792753.1 | -
1-(2-Carboxyphenylamino)-1-deoxy-D-ribulose-5-phosphate carboxy-lyase(cyclizing) | H+ + 1-(2-carboxyphenylamino)-1-deoxyribulose 5-phosphate => H2O + CO2 + Indoleglycerol phosphate | cytosol | 4.1.1.48 | MCI6792063.1 | -
(1S,2R)-1-C-(indol-3-yl)glycerol 3-phosphate D-glyceraldehyde-3-phosphate-lyase | Indoleglycerol phosphate <=> Glyceraldehyde3-phosphate + indol | cytosol | 4.1.2.8, 4.2.1.20 | MCI6792062.1 and MCI6793016.1 | -
L-serine hydro-lyase (adding indole; L-tryptophan-forming) | L-Serine + indol => L-Tryptophan + H2O | cytosol | 4.2.1.122, 4.2.1.20 | MCI6792062.1 and MCI6793016.1 | -